One subsystem of 1825069.0 (lanl/friendlyNets), a genome-scale metabolic model of Streptococcus marmotae: 4 reactions and 3 genes.
The model file names no subsystems; reactions are grouped by the subsystem or pathway that their identifiers have in BiGG, VMH, KEGG or MetaCyc, so a group may be only a fragment of its pathway.

1. L-Isoleucine:2-oxoglutarate aminotransferase, EC 2.6.1.42
   L-Isoleucine + 2-Oxoglutarate <-> 3MOP + L-Glutamate  (cytosol)
   Genes: WP_067089589.1

2. L-Valine:2-oxoglutarate aminotransferase, EC 2.6.1.42, 2.6.1.6
   L-Valine + 2-Oxoglutarate <-> L-Glutamate + 3-Methyl-2-oxobutanoate  (cytosol)
   Genes: WP_067089589.1

3. L-Leucine:2-oxoglutarate aminotransferase, EC 2.6.1.42, 2.6.1.6, 2.6.1.67
   2-Oxoglutarate + L-Leucine <-> 4MOP + L-Glutamate  (cytosol)
   Genes: WP_067089589.1

4. acetyl-CoA:propanoyl-CoA 2-C-acetyltransferase, EC 2.3.1.16, 2.3.1.9
   Acetyl-CoA + Propionyl-CoA <-> 2-Methylacetoacetyl-CoA + CoA  (cytosol)
   Genes: WP_067090088.1 or WP_067086170.1

Subsystem: Valine, leucine and isoleucine degradation